One subsystem of SRR9275121.asm1 (Gibbons-Lab/2021_microbiome_course_data), a genome-scale metabolic model of an organism or community that the file does not name: 5 reactions and 3 genes.
The model file names no subsystems; reactions are grouped by the subsystem or pathway that their identifiers have in BiGG, VMH, KEGG or MetaCyc, so a group may be only a fragment of its pathway.

1. A6PAG2
   ATP + Beta D-Galactose => ADP + D-Galactose 6-phosphate + H+  (cytosol)

2. ABFPT2
   ATP + Beta-D-fructose => ADP + D-Fructose 6-phosphate + H+  (cytosol)

3. D Fructose 1 phosphate D glyceraldehyde 3 phosphate lyase, EC 4.1.2.13
   D-Fructose 1-phosphate <=> Dihydroxyacetone phosphate + D-Glyceraldehyde  (cytosol)
   Genes: k141_51_328
   Rhea 30851, 30852; KEGG R02568; MetaNetX MNXR99460

4. Mannose 1 phosphate guanylyltransferase, EC 2.7.7.13
   GTP + H+ + D-Mannose 1-phosphate => GDP-D-mannose + Diphosphate  (cytosol)
   Genes: k141_23_38
   Rhea 15229, 15230; KEGG R00885; MetaNetX MNXR101375

5. D sorbitol dehydrogenase  D fructose producing, EC 1.1.1.14, 1.1.1.15
   Nicotinamide adenine dinucleotide + D-Sorbitol => D-Fructose + H+ + Nicotinamide adenine dinucleotide - reduced  (cytosol)
   Genes: k141_51_74
   Rhea 33031, 33032; KEGG R00875; MetaNetX MNXR104283

Subsystem: Fructose and mannose metabolism